EMBL GEMs Lactobacillus farciminis KCTC 3681 DSM 20184: Alanine and Aspartate Metabolism
Organism: Lactobacillus farciminis KCTC 3681 DSM 20184
5 reactions and 6 genes.
The model file names no subsystems; reactions are grouped by the subsystem or pathway that their identifiers have in BiGG, VMH, KEGG or MetaCyc, so a group may be only a fragment of its pathway.

1. Alanine racemase, EC 5.1.1.1
   L-Alanine <-> D-Alanine  (cytosol)
   Genes: alr

2. L-alanine transaminase, EC 2.6.1.2
   2-Oxoglutarate + L-Alanine <-> L-Glutamate + Pyruvate  (cytosol)
   Genes: LF20184_RS04460

3. Aspartate transaminase, EC 2.6.1.1
   2-Oxoglutarate + L-Aspartate <-> L-Glutamate + Oxaloacetate  (cytosol)
   Genes: LF20184_RS04960

4. Asparagine synthase (glutamine-hydrolysing), EC 6.3.5.4
   L-Aspartate + ATP + L-Glutamine + H2O -> AMP + L-Asparagine + L-Glutamate + H+ + Diphosphate  (cytosol)
   Genes: WP_010019475.1 or asnB

5. Asparagine synthetase, EC 6.3.1.1
   L-Aspartate + ATP + Ammonium -> AMP + L-Asparagine + H+ + Diphosphate  (cytosol)
   Genes: asnA

Genes: alr, LF20184_RS04460, WP_010019475.1, asnB, asnA, LF20184_RS04960